Respiration in Helicobacter pylori GAM100Ai
Subsystem of AGORA2 Helicobacter pylori GAM100Ai, a genome-scale metabolic model of Helicobacter pylori GAM100Ai, version 2.01. It holds 6 reactions and 6 genes.
Reactions are grouped by the subsystem they have in other AGORA2 strains.

1. ATP synthase (four protons for one ATP), periplasmatic (ATPS4pp)
   ADP [cytoplasm] + 4 proton [periplasm] + hydrogenphosphate [cytoplasm] → ATP [cytoplasm] + Water [cytoplasm] + 3 proton [cytoplasm]

2. cytochrome-c oxidase (2 protons) (CYO1b), EC 1.9.3.1
   2 Ferrocytochrome C + 2 proton + 0.5 O2 → 2 Ferricytochrome c + Water  (cytoplasm)
   Genes: HMPREF1391_RS07405 or HMPREF1391_RS07400 or HMPREF1391_RS07395 or HMPREF1391_RS07390
   MetaNetX MNXR68605

3. Cytochrome oxidase, proton pump (Menaquinol), periplasmatic (CYOmqpp)
   4 proton [cytoplasm] + Menaquinol 8 [cytoplasm] + 0.5 O2 [cytoplasm] → Water [cytoplasm] + 4 proton [periplasm] + Menaquinone 8 [cytoplasm]

4. Fe2 NAD oxidoreductase (FE2DH)
   2 Fe2+ + proton + Nicotinamide adenine dinucleotide ⇌ 2 Fe3+ + Nicotinamide adenine dinucleotide - reduced  (cytoplasm)
   Genes: HMPREF1391_RS07885
   MetaNetX MNXR7459

5. flavin reductase (NAD) (FLVRx), EC 1.5.1.36, 1.5.1.41
   proton + Nicotinamide adenine dinucleotide - reduced + Riboflavin → Nicotinamide adenine dinucleotide + Reduced riboflavin  (cytoplasm)
   Genes: HMPREF1391_RS06620
   MetaNetX MNXR82867

6. NADH dehydrogenase (ubiquinone-8 & 3.5 protons), periplasmatic (NADH6pp)
   4.5 proton [cytoplasm] + Nicotinamide adenine dinucleotide - reduced [cytoplasm] + Ubiquinone-8 [cytoplasm] → 3.5 proton [periplasm] + Nicotinamide adenine dinucleotide [cytoplasm] + Ubiquinol-8 [cytoplasm]